# Methane metabolism - Mycoplasma mycoides subsp. capri LC 95010
KEGG pathway mml00680
Organism: Mycoplasma mycoides subsp. capri LC 95010 (Prokaryotes > Bacteria > Mycoplasmatota > Mycoplasma)
Derived from the reference map by orthology, which does not show that the pathway is active here.
Class: Metabolism > Energy metabolism

Formaldehyde assimilation, ribulose monophosphate pathway (module M00345, partly present)
(1) D-Ribulose 5-phosphate + Formaldehyde => D-arabino-Hex-3-ulose 6-phosphate. Reaction R05338. No gene is listed for this step.
(2) D-arabino-Hex-3-ulose 6-phosphate => D-Fructose 6-phosphate. Reaction R05339. No gene is listed for this step.
(3) D-Fructose 6-phosphate => D-Fructose 1,6-bisphosphate. ATP + D-Fructose 6-phosphate <=> ADP + D-Fructose 1,6-bisphosphate (R00756, EC 2.7.1.11). Catalysed by 6-phosphofructokinase 1: pfk (MLC_2780).
(4) D-Fructose 1,6-bisphosphate <=> D-Glyceraldehyde 3-phosphate. D-Fructose 1,6-bisphosphate <=> Glycerone phosphate + D-Glyceraldehyde 3-phosphate (R01068, EC 4.1.2.13). Catalysed by fructose-bisphosphate aldolase, class II: fbaA2 (MLC_1240).

Further reactions
- Glycine => L-Serine. 5,10-Methylenetetrahydrofolate + Glycine + H2O <=> Tetrahydrofolate + L-Serine (R00945, EC 2.1.2.1). Catalysed by glycine hydroxymethyltransferase: glyA (MLC_8060).
- 2-Phospho-D-glycerate <=> Phosphoenolpyruvate. 2-Phospho-D-glycerate <=> Phosphoenolpyruvate + H2O (R00658, EC 4.2.1.11). Catalysed by enolase 1/2/3: eno (MLC_2850).
- Acetate <=> Acetyl phosphate. ATP + Acetate <=> ADP + Acetyl phosphate (R00315, EC 2.7.2.1). Catalysed by acetate kinase: ackA (MLC_2670).
- Acetyl phosphate <=> Acetyl-CoA. Acetyl-CoA + Orthophosphate <=> CoA + Acetyl phosphate (R00230, EC 2.3.1.8). Catalysed by phosphate acetyltransferase: pta (MLC_2680).
- L-Serine => 5,10-Methylenetetrahydromethanopterin. L-Serine + 5,6,7,8-Tetrahydromethanopterin <=> 5,10-Methylenetetrahydromethanopterin + Glycine + H2O (R09099, EC 2.1.2.1). Catalysed by glycine hydroxymethyltransferase: glyA.
- 2-Phospho-D-glycerate <=> 3-Phospho-D-glycerate (R01518, EC 5.4.2.12). Catalysed by 2,3-bisphosphoglycerate-independent phosphoglycerate mutase: gpmI (MLC_7460).
